Alanine and Aspartate Metabolism in an organism or community that the file does not name
Subsystem of iCBI665 (TrinhLab/ctherm-gem), a genome-scale metabolic model of an organism or community that the file does not name. It holds 6 reactions and 14 genes.
The model file names no subsystems; reactions are grouped by the subsystem or pathway that their identifiers have in BiGG, VMH, KEGG or MetaCyc, so a group may be only a fragment of its pathway.

- 2 Oxoglutarate + L Alanine <=> L Glutamate + Pyruvate in the cytosol_0. L Alanine 2 oxoglutarate aminotransferase (EC 2.6.1.2), encoded by CLO1313_RS07420_CDS_1 [CLO1313_RS07420] or CLO1313_RS08370_CDS_1 [CLO1313_RS08370].
- 2 Oxoglutarate + L Aspartate <=> L Glutamate + Oxaloacetate in the cytosol_0. L Aspartate 2 oxoglutarate aminotransferase (EC 2.6.1.1), encoded by CLO1313_RS07420_CDS_1 [CLO1313_RS07420] or CLO1313_RS09395_CDS_1 [CLO1313_RS09395] or CLO1313_RS01930_CDS_1 [CLO1313_RS01930] or CLO1313_RS08370_CDS_1 [CLO1313_RS08370].
- L Alanine => D Alanine in the cytosol_0. alanine racemase (EC 5.1.1.1), encoded by CLO1313_RS01490_CDS_1 [CLO1313_RS01490] or CLO1313_RS07230_CDS_1 [CLO1313_RS07230].
- L Aspartate + ATP + NH3 => AMP + L Asparagine + 2 H plus + PPi in the cytosol_0. L aspartate ammonia ligase AMP forming (EC 6.3.1.1, 6.3.5.4), encoded by CLO1313_RS10960_CDS_1 [CLO1313_RS10960] or CLO1313_RS08490_CDS_1 [CLO1313_RS08490].
- L Aspartate + ATP + L Glutamine + H2O => AMP + L Asparagine + L Glutamate + 2 H plus + PPi in the cytosol_0. L aspartate L glutamine amido ligase AMP forming (EC 6.3.5.4), encoded by CLO1313_RS08490_CDS_1 [CLO1313_RS08490] or CLO1313_RS10960_CDS_1 [CLO1313_RS10960].
- asptrnaasn + ATP + L Glutamine + H2O => ADP + Asn tRNAAsn + L Glutamate + H plus + Phosphate in the cytosol_0. CustomReaction (EC 6.3.5.6), encoded by CLO1313_RS06010_CDS_1 [CLO1313_RS06010] or CLO1313_RS06015_CDS_1 [CLO1313_RS06015] or CLO1313_RS11710_CDS_1 [CLO1313_RS11710] or CLO1313_RS06020_CDS_1 [CLO1313_RS06020] or CLO1313_RS11705_CDS_1 [CLO1313_RS11705] or CLO1313_RS11715_CDS_1 [CLO1313_RS11715].